Cardiolipin Biosynthesis CL(18:1(9Z)/22:5(7Z,10Z,13Z,16Z,19Z)/20:3(11Z,14Z,17Z)/18:4(6Z,9Z,12Z,15Z)) (SMP0655221)

Organism: Rattus norvegicus
Category: Metabolite Pathway / Metabolic

Description
Cardiolipin (CL) is an important component of the inner mitochondrial membrane where it constitutes about 20% of the total lipid composition. It is essential for the optimal function of numerous enzymes that are involved in mitochondrial energy metabolism (Wikipedia). Cardiolipin biosynthesis occurs mainly in the mitochondria, but there also exists an alternative synthesis route for CDP-diacylglycerol that takes place in the endoplasmic reticulum. This second route may supplement this pathway. All membrane-localized enzymes are coloured dark green in the image. First, dihydroxyacetone phosphate (or glycerone phosphate) from glycolysis is used by the cytosolic enzyme glycerol-3-phosphate dehydrogenase [NAD(+)] to synthesize sn-glycerol 3-phosphate. Second, the mitochondrial outer membrane enzyme glycerol-3-phosphate acyltransferase esterifies an acyl-group to the sn-1 position of sn-glycerol 3-phosphate to form 1-acyl-sn-glycerol 3-phosphate (lysophosphatidic acid or LPA). Third, the enzyme 1-acyl-sn-glycerol-3-phosphate acyltransferase converts LPA into phosphatidic acid (PA or 1,2-diacyl-sn-glycerol 3-phosphate) by esterifying an acyl-group to the sn-2 position of the glycerol backbone. PA is then transferred to the inner mitochondrial membrane to continue cardiolipin synthesis. Fourth, magnesium-dependent phosphatidate cytidylyltransferase catalyzes the conversion of PA into CDP-diacylglycerol. Fifth, CDP-diacylglycerol--glycerol-3-phosphate 3-phosphatidyltransferase synthesizes phosphatidylglycerophosphate (PGP). Sixth, phosphatidylglycerophosphatase and protein-tyrosine phosphatase dephosphorylates PGP to form phosphatidylglycerol (PG). Last, cardiolipin synthase catalyzes the synthesis of cardiolipin by transferring a phosphatidyl group from a second CDP-diacylglycerol to PG. It requires a divalent metal cation cofactor.

References
PMID 15057822, PMID 22673903, PMID 15489334, PMID 15632090